One subsystem of AGORA2 Staphylococcus aureus subsp aureus IS 189, a genome-scale metabolic model of Staphylococcus aureus subsp aureus IS 189, version 2.01: 7 reactions and 4 genes.

1. 5-aminosalicylic acid acetylation
   5-Aminosalicylic Acid (Mesalamine) [extracellular space] + Acetyl-CoA [cytosol] → N-Acetyl-5-Aminosalicylic Acid [extracellular space] + CoA [cytosol]
   Genes: 904787.3.598_49.peg

2. Glycerone Phosphate Phosphohydrolase (Fostamatinib)
   O2 [extracellular space] + R788 (Fostamatinib) [extracellular space] → CO2 [extracellular space] + H+ [cytosol] + phosphate [cytosol] + R406 [extracellular space]
   Genes: 904787.3.1088.peg

3. Chloramphenicol Microbiota nitroreduction
   Chloramphenicol + H+ + NADPH ⇌ H2O + NADP+ + Nitrosochloramphenicol  (cytosol)
   Genes: 904787.3.962.peg

4. Clonazepam Microbiota nitroreduction
   Clonazepam + 3 H+ + 3 NADPH ⇌ 7-Aminoclonazepam + 2 H2O + 3 NADP+  (cytosol)
   Genes: 904787.3.962.peg

5. Cytidine Deaminase (Gemcitabine)
   Gemcitabine + H2O + H+ → 2,2-Difluorodeoxyuridine + Ammonium  (cytosol)
   Genes: 904787.3.2957.peg

6. 5-aminosalicylic acid acetylation
   Acetyl-CoA [cytosol] + Isoniazid [extracellular space] ⇌ N-Acetylisoniazid [extracellular space] + CoA [cytosol]
   Genes: 904787.3.598_49.peg

7. Nitrazepam Microbiota nitroreduction
   3 H+ + 3 NADPH + Nitrazepam, Benzalin, Neozepam ⇌ 7-Amino Nitrozepam + 2 H2O + 3 NADP+  (cytosol)
   Genes: 904787.3.962.peg

Subsystem: Drug metabolism